# Cardiolipin Biosynthesis CL(i-15:0/i-17:0/i-17:0/21:0) (PW550137)

Organism: Mus musculus
Category: Metabolic
Propagated by homology from PW478041

## Reactions among these elements
1. Dihydroxyacetone phosphate + NADH => Glycerol 3-phosphate + NAD; catalysed by Glycerol-3-phosphate dehydrogenase [NAD(+)], cytoplasmic (Gpd1)
2. Isopentadecanoyl-CoA + Glycerol 3-phosphate => Coenzyme A + LysoPA(i-15:0/0:0); catalysed by Glycerol-3-phosphate acyltransferase

## Proteins
Glycerol-3-phosphate dehydrogenase [NAD(+)], cytoplasmic (Gpd1, P13707); Glycerol-3-phosphate dehydrogenase [NAD(+)], cytoplasmic (Gpd1, Q5DTS5); 1-Acyl-sn-glycerol-3-phosphate acyltransferase epsilon (Agpat5, Q9D1E8); 1-acyl-sn-glycerol-3-phosphate acyltransferase epsilon (Agpat5, Q8CGN6); Phosphatidate cytidylyltransferase 2 (Cds2, Q99L43); Phosphatidate cytidylyltransferase 2 (Cds2, Q6NSU1); CDP-diacylglycerol--glycerol-3-phosphate 3-phosphatidyltransferase, mitochondrial (Pgs1, Q8BHF7); CDP-diacylglycerol--glycerol-3-phosphate 3-phosphatidyltransferase, mitochondrial (Pgs1, Q8R4R7); Phosphatidylglycerophosphatase and protein-tyrosine phosphatase 1 (Ptpmt1, Q66GT5); Phosphatidylglycerophosphatase and protein-tyrosine phosphatase 1 (Ptpmt1, Q9D622); Glycerol-3-phosphate acyltransferase; Cardiolipin synthase

## Genes in the diagram
Gpam, Crls1

## Metabolites
CDP-DG(i-15:0/i-17:0); Coenzyme A; Cytidine monophosphate; Cytidine triphosphate; Dihydroxyacetone phosphate; Glycerol 3-phosphate; Hydrogen Ion; Isoheptadecanoyl-CoA; Isopentadecanoyl-CoA; LysoPA(i-15:0/0:0); NAD; NADH; PA(i-15:0/i-17:0); PG(16:0/16:0); Phosphate; Pyrophosphate; Water

## Description
Cardiolipin (CL) is an important component of the inner mitochondrial membrane where it constitutes about 20% of the total lipid composition. It is essential for the optimal function of numerous enzymes that are involved in mitochondrial energy metabolism (Wikipedia). Cardiolipin biosynthesis occurs mainly in the mitochondria, but there also exists an alternative synthesis route for CDP-diacylglycerol that takes place in the endoplasmic reticulum. This second route may supplement this pathway. All membrane-localized enzymes are coloured dark green in the image. First, dihydroxyacetone phosphate (or glycerone phosphate) from glycolysis is used by the cytosolic enzyme glycerol-3-phosphate dehydrogenase [NAD(+)] to synthesize sn-glycerol 3-phosphate. Second, the mitochondrial outer membrane enzyme glycerol-3-phosphate acyltransferase esterifies an acyl-group to the sn-1 position of sn-glycerol 3-phosphate to form 1-acyl-sn-glycerol 3-phosphate (lysophosphatidic acid or LPA). Third, the enzyme 1-acyl-sn-glycerol-3-phosphate acyltransferase converts LPA into phosphatidic acid (PA or 1,2-diacyl-sn-glycerol 3-phosphate) by esterifying an acyl-group to the sn-2 position of the glycerol backbone. PA is then transferred to the inner mitochondrial membrane to continue cardiolipin synthesis. Fourth, magnesium-dependent phosphatidate cytidylyltransferase catalyzes the conversion of PA into CDP-diacylglycerol. Fifth, CDP-diacylglycerol--glycerol-3-phosphate 3-phosphatidyltransferase synthesizes phosphatidylglycerophosphate (PGP). Sixth, phosphatidylglycerophosphatase and protein-tyrosine phosphatase dephosphorylates PGP to form phosphatidylglycerol (PG). Last, cardiolipin synthase catalyzes the synthesis of cardiolipin by transferring a phosphatidyl group from a second CDP-diacylglycerol to PG. It requires a divalent metal cation cofactor.